Heme synthesis in an organism or community that the file does not name
Subsystem of Oleispira_sp_MAG_01_testmultiplegenomes (TheMEMOLab/SalmonMicrobialGenomeAtlas_SMGA), a genome-scale metabolic model of an organism or community that the file does not name. It holds 7 reactions and 6 genes.

reaction | equation | compartment | EC | gene rule | PMID
FCLTc: Ferrochelatase, Cytosol | Fe2+ + Protoporphyrin => 2 H+ + Protoheme | cytosol | - | Oleispira_sp._MAG_01__testmultiplegenomes.RAST.CDS.1020 | -
G1SAT: glutamate-1-semialdehyde aminotransferase | L-Glutamate 1-semialdehyde <=> 5-Amino-4-oxopentanoate | cytosol | 5.4.3.8 | Oleispira_sp._MAG_01__testmultiplegenomes.RAST.CDS.413 | -
PPBNGS: Porphobilinogen Synthase | 2 5-Amino-4-oxopentanoate => 2 H2O + H+ + Porphobilinogen | cytosol | 4.2.1.24 | Oleispira_sp._MAG_01__testmultiplegenomes.RAST.CDS.968 | -
HMBS: Hydroxymethylbilane Synthase | H2O + 4 Porphobilinogen => Hydroxymethylbilane + 4 Ammonium | cytosol | 2.5.1.61, 4.3.1.8 | Oleispira_sp._MAG_01__testmultiplegenomes.RAST.CDS.545 | -
UPPDC1: Uroporphyrinogen Decarboxylase (Uroporphyrinogen Iii) | 4 H+ + Uroporphyrinogen III => 4 CO2 + Coproporphyrinogen III | cytosol | 4.1.1.37 | Oleispira_sp._MAG_01__testmultiplegenomes.RAST.CDS.555 | -
CPPPGO: Coproporphyrinogen Oxidase (O2 Required) | Coproporphyrinogen III + 2 H+ + O2 => 2 CO2 + 2 H2O + Protoporphyrinogen IX | cytosol | 1.3.3.3 | Oleispira_sp._MAG_01__testmultiplegenomes.RAST.CDS.3116 | -
UPPDC2b: uroporphyrinogen decarboxylase (uroporphyrinogen I) | UroporphyrinogenI + 4 H+ => 4 CO2 + Coproporphyrinogen I | cytosol | - | Oleispira_sp._MAG_01__testmultiplegenomes.RAST.CDS.555 | -

Genes: Oleispira_sp._MAG_01__testmultiplegenomes.RAST.CDS.3116, Oleispira_sp._MAG_01__testmultiplegenomes.RAST.CDS.1020, Oleispira_sp._MAG_01__testmultiplegenomes.RAST.CDS.413, Oleispira_sp._MAG_01__testmultiplegenomes.RAST.CDS.545, Oleispira_sp._MAG_01__testmultiplegenomes.RAST.CDS.968, Oleispira_sp._MAG_01__testmultiplegenomes.RAST.CDS.555